Path2Models BMID000000140251: Arginine and proline metabolism
Organism: Desulfovibrio vulgaris subsp. vulgaris (strain DP4)
45 reactions and 51 genes.
The model assigns no subsystems; reactions are grouped by the KEGG pathway of their KEGG reaction, so a group may be only a fragment of its pathway. Arrows are two-way because the pipeline did not curate directions.

1. 2-(Nomega-L-arginino)succinate arginine-lyase (fumarate-forming), EC 4.3.2.1
   L-argininium(1+) + fumarate(2-) ⇌ (N(omega)-L-arginino)succinate(1-)  (intracellular)
   Genes: Dvul_1901 or MetaCyc_GHS0_1959_MONOMER

2. L-Citrulline:L-aspartate ligase (AMP-forming), EC 6.3.4.5
   H(+) + diphosphate(3-) + AMP + (N(omega)-L-arginino)succinate(1-) ⇌ L-citrulline zwitterion + ATP + L-aspartate(1-)  (intracellular)
   Genes: Dvul_1900 or MetaCyc_GHS0_1958_MONOMER

3. Carbamoyl-phosphate:L-ornithine carbamoyltransferase, EC 2.1.3.3
   H(+) + L-citrulline zwitterion + phosphate ⇌ L-ornithinium(1+) + carbamoyl phosphate(2-)  (intracellular)
   Genes: MetaCyc_GHS0_1957_MONOMER

4. N2-Acetyl-L-ornithine:L-glutamate N-acetyltransferase, EC 2.3.1.35
   L-ornithinium(1+) + N-acetyl-L-glutamate(2-) ⇌ N(2)-acetyl-L-ornithine zwitterion + L-glutamate  (intracellular)
   Genes: Dvul_2157 or MetaCyc_GHS0_2217_MONOMER

5. N2-Acetyl-L-ornithine:2-oxoglutarate aminotransferase, EC 2.6.1.11
   2-oxoglutarate + N(2)-acetyl-L-ornithine zwitterion ⇌ 2-acetamido-5-oxopentanoate + L-glutamate  (intracellular)
   Genes: Dvul_0914 or MetaCyc_GHS0_947_MONOMER

6. N-acetyl-L-glutamate-5-semialdehyde:NADP+ 5-oxidoreductase (phosphrylating), EC 1.2.1.38
   H(+) + N-acetyl-L-gamma-glutamyl phosphate(3-) + NADPH ⇌ 2-acetamido-5-oxopentanoate + NADP(+) + phosphate  (intracellular)
   Genes: Dvul_2449 or MetaCyc_GHS0_2515_MONOMER

7. (S)-1-pyrroline-5-carboxylate:NADP+ oxidoreductase, EC 1.5.1.12
   2 H2O + (S)-1-pyrroline-5-carboxylate + NADP(+) ⇌ H(+) + NADPH + L-glutamate  (intracellular)
   Genes: Dvul_0070 or MetaCyc_GHS0_70_MONOMER

8. L-glutamate:NAD+ oxidoreductase (deaminating), EC 1.4.1.2, 1.4.1.3, 1.4.1.4
   H2O + NAD(+) + L-glutamate ⇌ H(+) + NADH(2-) + NH4(+) + 2-oxoglutarate  (intracellular)
   Genes: Dvul_2024 or Dvul_0103 or Dvul_0165 or Dvul_0766 or Dvul_1521 or Dvul_2140

9. L-erythro-4-hydroxyglutamate:2-oxoglutarate aminotransferase, EC 2.6.1.1, 2.6.1.23
   2-oxoglutarate + 4-hydroxy-L-glutamate(1-) ⇌ L-glutamate + D-4-hydroxy-2-oxoglutarate  (intracellular)
   Genes: Dvul_0165 or Dvul_2140

10. D-Aspartate:2-oxoglutarate aminotransferase, EC 2.6.1.21
   4-hydroxy-L-glutamate(1-) + oxaloacetate ⇌ D-4-hydroxy-2-oxoglutarate + D-aspartate(1-)  (intracellular)
   Genes: Dvul_0165 or Dvul_2140

11. L-Glutamate:ammonia ligase (ADP-forming), EC 6.3.1.2
   H(+) + L-glutamine zwitterion + ADP + phosphate ⇌ NH4(+) + ATP + L-glutamate  (intracellular)
   Genes: Dvul_0009 or Dvul_1805 or MetaCyc_GHS0_1862_MONOMER or MetaCyc_GHS0_9_MONOMER

12. (S)-1-pyrroline-5-carboxylate:NAD+ oxidoreductase, EC 1.5.1.-, 1.5.1.12
   2 H2O + (S)-1-pyrroline-5-carboxylate + NAD(+) ⇌ H(+) + NADH(2-) + L-glutamate  (intracellular)
   Genes: Dvul_0070

13. acetyl-CoA:L-glutamate N-acetyltransferase, EC 2.1.4.1, 2.3.1.1
   H(+) + CoA + N-acetyl-L-glutamate(2-) ⇌ acetyl-CoA(4-) + L-glutamate  (intracellular)
   Genes: Dvul_1546 or Dvul_2157 or MetaCyc_GHS0_1594_MONOMER or MetaCyc_GHS0_2217_MONOMER

14. L-Glutamate 5-semialdehyde:NAD+ oxidoreductase, EC 1.5.1.12
   H2O + L-glutamic 5-semialdehyde zwitterion + NAD(+) ⇌ 2 H(+) + NADH(2-) + L-glutamate  (intracellular)
   Genes: Dvul_0070

15. ATP:L-glutamate 5-phosphotransferase, EC 2.7.2.11
   ATP + L-glutamate ⇌ L-gamma-glutamyl phosphate(2-) + ADP  (intracellular)
   Genes: Dvul_2055 or MetaCyc_GHS0_2115_MONOMER

16. L-glutamate-5-semialdehyde:NADP+ 5-oxidoreductase (phosphorylating), EC 1.2.1.41
   H(+) + L-gamma-glutamyl phosphate(2-) + NADPH ⇌ L-glutamic 5-semialdehyde zwitterion + NADP(+) + phosphate  (intracellular)
   Genes: Dvul_1215 or MetaCyc_GHS0_1258_MONOMER

17. L-Ornithine:2-oxo-acid aminotransferase, EC 2.6.1.13
   L-ornithinium(1+) + 2-oxoglutarate ⇌ L-glutamic 5-semialdehyde zwitterion + L-glutamate  (intracellular)
   Genes: MetaCyc_GHS0_947_MONOMER

18. R03314
   H(+) + H2O + (S)-1-pyrroline-5-carboxylate ⇌ L-glutamic 5-semialdehyde zwitterion  (intracellular)

19. L-Glutamine amidohydrolase, EC 1.4.1.13, 1.4.7.1, 3.5.1.2, 3.5.1.38, 4.3.3.6, 6.3.5.4, 6.3.5.5
   H2O + L-glutamine zwitterion ⇌ NH4(+) + L-glutamate  (intracellular)
   Genes: Dvul_0009 or Dvul_1805 or MetaCyc_GHS0_104_MONOMER or MetaCyc_GHS0_1383_MONOMER or MetaCyc_GHS0_1569_MONOMER or MetaCyc_GHS0_2353_MONOMER or MetaCyc_GHS0_2884_MONOMER or MetaCyc_GHS0_272_MONOMER or MetaCyc_GHS0_1381_MONOMER or MetaCyc_GHS0_3121_MONOMER

20. L-Glutamate:NADP+ oxidoreductase (deaminating), EC 1.4.1.13, 1.4.1.2, 1.4.1.3, 1.4.1.4
   H2O + NADP(+) + L-glutamate ⇌ H(+) + NH4(+) + 2-oxoglutarate + NADPH  (intracellular)
   Genes: Dvul_0103 or Dvul_0165 or Dvul_0766 or Dvul_1521 or Dvul_2024 or Dvul_2140 or MetaCyc_GHS0_1383_MONOMER or MetaCyc_GHS0_1569_MONOMER or MetaCyc_GHS0_1381_MONOMER

21. N2-succinyl-L-ornithine:2-oxoglutarate 5-aminotransferase, EC 2.6.1.81
   N(2)-succinyl-L-ornithinate(1-) + 2-oxoglutarate ⇌ N-succinyl-L-glutamic 5-semialdehyde(2-) + L-glutamate  (intracellular)
   Genes: MetaCyc_GHS0_947_MONOMER

22. N-succinyl-L-glutamate amidohydrolase, EC 3.5.1.96
   succinate(2-) + L-glutamate ⇌ N-(3-carboxylatopropanoyl)-L-glutamate(3-) + H2O  (intracellular)

23. N-succinyl-L-glutamate 5-semialdehyde:NAD+ oxidoreductase, EC 1.2.1.71
   2 H(+) + NADH(2-) + N-(3-carboxylatopropanoyl)-L-glutamate(3-) ⇌ N-succinyl-L-glutamic 5-semialdehyde(2-) + H2O + NAD(+)  (intracellular)
   Genes: MetaCyc_GHS0_101_MONOMER

24. L-Proline:NAD+ 5-oxidoreductase, EC 1.5.1.2, 1.5.99.8
   H(+) + H(+) + NADH(2-) + (S)-1-pyrroline-5-carboxylate ⇌ L-proline + NAD(+)  (intracellular)
   Genes: Dvul_0926 or Dvul_0070

25. trans-4-Hydroxy-L-proline:NAD+ 5-oxidoreductase, EC 1.5.1.12, 1.5.1.2
   H(+) + H(+) + NADH(2-) + 1-pyrroline-3-hydroxy-5-carboxylate ⇌ NAD(+) + trans-4-hydroxy-L-proline zwitterion  (intracellular)
   Genes: Dvul_0926

26. trans-4-Hydroxy-L-proline:NADP+ 5-oxidoreductase, EC 1.5.1.12, 1.5.1.2
   H(+) + H(+) + NADPH + 1-pyrroline-3-hydroxy-5-carboxylate ⇌ NADP(+) + trans-4-hydroxy-L-proline zwitterion  (intracellular)
   Genes: Dvul_0926

27. trans-4-Hydroxy-L-proline:(acceptor) oxidoreductase, EC 1.5.-.-, 1.5.1.12, 1.5.99.8
   H(+) + FADH2 + 1-pyrroline-3-hydroxy-5-carboxylate ⇌ trans-4-hydroxy-L-proline zwitterion + FAD  (intracellular)
   Genes: Dvul_0926

28. L-Proline:NADP+ 5-oxidoreductase, EC 1.5.1.2
   2 H(+) + (S)-1-pyrroline-5-carboxylate + NADPH ⇌ L-proline + NADP(+)  (intracellular)
   Genes: Dvul_0926 or Dvul_0070 or MetaCyc_GHS0_959_MONOMER

29. L-1-Pyrroline-3-hydroxy-5-carboxylate:NADP+ oxidoreductase, EC 1.5.1.12
   2 H2O + NADP(+) + 1-pyrroline-3-hydroxy-5-carboxylate ⇌ H(+) + 4-hydroxy-L-glutamate(1-) + NADPH  (intracellular)
   Genes: Dvul_0070

30. L-1-Pyrroline-3-hydroxy-5-carboxylate:NAD+ oxidoreductase, EC 1.5.1.-, 1.5.1.12
   2 H2O + NAD(+) + 1-pyrroline-3-hydroxy-5-carboxylate ⇌ H(+) + NADH(2-) + 4-hydroxy-L-glutamate(1-)  (intracellular)
   Genes: Dvul_0070 or MetaCyc_GHS0_70_MONOMER

31. L-erythro-4-Hydroxyglutamate:NAD+ oxidoreductase, EC 1.5.1.12, 1.5.99.8
   H2O + L-4-hydroxyglutamate semialdehyde + NAD(+) ⇌ 2 H(+) + NADH(2-) + 4-hydroxy-L-glutamate(1-)  (intracellular)
   Genes: Dvul_0070

32. N4-Acetylaminobutanal:NAD+ oxidoreductase, EC 1.2.1.3
   2 H(+) + NADH(2-) + 4-acetamidobutanoate ⇌ 4-acetamidobutanal + H2O + NAD(+)  (intracellular)
   Genes: MetaCyc_GHS0_101_MONOMER

33. N-Acetylputrescine:oxygen oxidoreductase(deaminating)(flavin-containing), EC 1.4.3.4
   H(+) + NH4(+) + 4-acetamidobutanal + hydrogen peroxide ⇌ H(+) + N-acetylputrescinium + H2O + dioxygen  (intracellular)
   Genes: MetaCyc_GHS0_2754_MONOMER

34. L-proline:(acceptor) oxidoreductase, EC 1.5.99.8
   H(+) + AH2 + (S)-1-pyrroline-5-carboxylate ⇌ L-proline + an oxidized electron acceptor  (intracellular)
   Genes: Dvul_0070 or Dvul_0926

35. 4-Guanidinobutanamide amidohydrolase, EC 3.5.1.4
   H2O + 4-guanidiniumylbutanamide(1+) ⇌ 4-guanidinobutanoic acid zwitterion + NH4(+)  (intracellular)
   Genes: MetaCyc_GHS0_2230_MONOMER

36. Carbon-dioxide:ammonia ligase (ADP-forming,carbamate-phosphorylating), EC 6.3.4.16
   3 H(+) + carbamoyl phosphate(2-) + 2 ADP + phosphate ⇌ CO(2) + NH4(+) + H2O + 2 ATP  (intracellular)
   Genes: MetaCyc_GHS0_2884_MONOMER

37. L-arginine carboxy-lyase (agmatine-forming), EC 4.1.1.19
   H(+) + L-argininium(1+) ⇌ CO(2) + agmatinium(2+)  (intracellular)
   Genes: Dvul_2517 or MetaCyc_GHS0_2584_MONOMER

38. Agmatine amidinohydrolase, EC 3.5.3.11
   H2O + agmatinium(2+) ⇌ urea + putrescine  (intracellular)
   Genes: Dvul_2513 or MetaCyc_GHS0_2580_MONOMER

39. L-Arginine amidinohydrolase, EC 3.5.3.1
   H2O + L-argininium(1+) ⇌ L-ornithinium(1+) + urea  (intracellular)

40. N2-Acetyl-L-ornithine amidohydrolase, EC 3.5.1.14, 3.5.1.16
   H2O + N(2)-acetyl-L-ornithine zwitterion ⇌ L-ornithinium(1+) + acetate  (intracellular)
   Genes: Dvul_2157 or MetaCyc_GHS0_450_MONOMER

41. carboxyspermidine carboxy-lyase (spermidine-forming), EC 4.1.1.-, 4.1.1.96
   H(+) + carboxyspermidine ⇌ spermidine(3+) + CO(2)  (intracellular)
   Genes: Dvul_2515

42. carboxynorspermidine carboxy-lyase (norspermidine-forming), EC 4.1.1.-, 4.1.1.96
   H(+) + carboxynorspermidine ⇌ CO(2) + bis(3-azaniumylpropyl)azanium  (intracellular)
   Genes: Dvul_2515 or MetaCyc_GHS0_2582_MONOMER

43. N2-succinyl-L-arginine iminohydrolase (decarboxylating), EC 2.6.1.69, 3.5.3.23
   2 H(+) + N(2)-(3-carboxylatopropionyl)-L-arginine(1-) + 2 H2O ⇌ N(2)-succinyl-L-ornithinate(1-) + CO(2) + 2 NH4(+)  (intracellular)

44. ATP:carbamate phosphotransferase, EC 2.7.2.2
   2 H(+) + carbamoyl phosphate(2-) + ADP ⇌ CO(2) + NH4(+) + ATP  (intracellular)

45. ATP:N-acetyl-L-glutamate 5-phosphotransferase, EC 2.7.2.8
   ATP + N-acetyl-L-glutamate(2-) ⇌ N-acetyl-L-gamma-glutamyl phosphate(3-) + ADP  (intracellular)
   Genes: Dvul_1613 or MetaCyc_GHS0_1666_MONOMER

Genes: Dvul_1900, MetaCyc_GHS0_1958_MONOMER, Dvul_1901, MetaCyc_GHS0_1959_MONOMER, Dvul_2024, Dvul_0103, Dvul_0165, Dvul_0766, Dvul_1521, Dvul_2140, Dvul_0009, Dvul_1805, MetaCyc_GHS0_1862_MONOMER, MetaCyc_GHS0_9_MONOMER, Dvul_0070, MetaCyc_GHS0_70_MONOMER, Dvul_1546, Dvul_2157, MetaCyc_GHS0_1594_MONOMER, MetaCyc_GHS0_2217_MONOMER, Dvul_1613, MetaCyc_GHS0_1666_MONOMER, Dvul_2449, MetaCyc_GHS0_2515_MONOMER, Dvul_0914, MetaCyc_GHS0_947_MONOMER, Dvul_0926, MetaCyc_GHS0_959_MONOMER, Dvul_2517, MetaCyc_GHS0_2584_MONOMER, Dvul_2513, MetaCyc_GHS0_2580_MONOMER, Dvul_2055, MetaCyc_GHS0_2115_MONOMER, Dvul_1215, MetaCyc_GHS0_1258_MONOMER, Dvul_2515, MetaCyc_GHS0_2582_MONOMER, MetaCyc_GHS0_104_MONOMER, MetaCyc_GHS0_1383_MONOMER, MetaCyc_GHS0_1569_MONOMER, MetaCyc_GHS0_2353_MONOMER, MetaCyc_GHS0_2884_MONOMER, MetaCyc_GHS0_272_MONOMER, MetaCyc_GHS0_1381_MONOMER, MetaCyc_GHS0_3121_MONOMER, MetaCyc_GHS0_450_MONOMER, MetaCyc_GHS0_101_MONOMER, MetaCyc_GHS0_2230_MONOMER, MetaCyc_GHS0_2754_MONOMER, MetaCyc_GHS0_1957_MONOMER